Enterococcus faecium 504 (maitevs/proyecto_redes): Glycine and Serine Metabolism
Organism: Enterococcus faecium 504
3 reactions and 3 genes.
The model file names no subsystems; reactions are grouped by the subsystem or pathway that their identifiers have in BiGG, VMH, KEGG or MetaCyc, so a group may be only a fragment of its pathway.

1. L-threonine dehydrogenase, EC 1.1.1.103
   Nicotinamide adenine dinucleotide + L-threonine -> L-2-amino-3-oxobutanoic acid + Proton + Nicotinamide adenine dinucleotide - reduced  (cytosol)
   Genes: 1134805.3.1653.peg

2. Glycine C-acetyltransferase, EC 2.3.1.29, 2.3.1.37
   Acetyl-CoA + Glycine <-> L-2-amino-3-oxobutanoic acid + Coenzyme A  (cytosol)
   Genes: 1134805.3.1654_4.peg

3. Glycine Hydroxymethyltransferase, Reversible, EC 2.1.2.1
   L-serine + 5,6,7,8-Tetrahydrofolate <-> Glycine + Water + 5,10-Methylenetetrahydrofolate  (cytosol)
   Genes: 1134805.3.360.peg

Genes: 1134805.3.1653.peg, 1134805.3.360.peg, 1134805.3.1654_4.peg